A KEGG organism pathway
Organism: Pseudomonas piscis (Prokaryotes > Bacteria > other Gammaproteobacteria > Pseudomonas)
Genes are placed on KEGG's reference pathway by orthology. The organism may not use every step.

[Reaction sequence 1]
Step 1: Pyruvate => (S)-2-Acetolactate. (S)-2-Acetolactate + CO2 <=> 2 Pyruvate (R00226, EC 2.2.1.6). Catalysed by acetolactate synthase I/II/III large subunit: QL104_24585, QL104_25675, QL104_26750, QL104_31055; acetolactate synthase I/III small subunit: ilvN (QL104_26745).
Step 2: (S)-2-Acetolactate <=> 3-Hydroxy-3-methyl-2-oxobutanoic acid (R05071, EC 1.1.1.86). Catalysed by ketol-acid reductoisomerase: ilvC (QL104_26740).
Step 3: 3-Hydroxy-3-methyl-2-oxobutanoic acid => (R)-2,3-Dihydroxy-3-methylbutanoate. (R)-2,3-Dihydroxy-3-methylbutanoate + NADP+ <=> 3-Hydroxy-3-methyl-2-oxobutanoic acid + NADPH + H+ (R04440, EC 1.1.1.86). Catalysed by ketol-acid reductoisomerase: ilvC.
- Alternative to steps 2-3: (S)-2-Acetolactate => (R)-2,3-Dihydroxy-3-methylbutanoate. (R)-2,3-Dihydroxy-3-methylbutanoate + NADP+ <=> (S)-2-Acetolactate + NADPH + H+ (R04439, EC 1.1.1.86). Catalysed by ketol-acid reductoisomerase: ilvC.
Step 4: (R)-2,3-Dihydroxy-3-methylbutanoate => 3-Methyl-2-oxobutanoic acid. (R)-2,3-Dihydroxy-3-methylbutanoate <=> 3-Methyl-2-oxobutanoic acid + H2O (R04441, EC 4.2.1.9). Catalysed by dihydroxy-acid dehydratase: ilvD (QL104_29710).
Step 5: 3-Methyl-2-oxobutanoic acid <=> L-Valine. L-Valine + 2-Oxoglutarate <=> 3-Methyl-2-oxobutanoic acid + L-Glutamate (R01214, EC 2.6.1.42). Catalysed by branched-chain amino acid aminotransferase: QL104_13305.
Step 6: New starting compound: 2-Oxobutanoate => (S)-2-Aceto-2-hydroxybutanoate. Pyruvate + 2-Oxobutanoate <=> (S)-2-Aceto-2-hydroxybutanoate + CO2 (R08648, EC 2.2.1.6). Catalysed by acetolactate synthase I/II/III large subunit: QL104_24585, QL104_25675, QL104_26750, QL104_31055; acetolactate synthase I/III small subunit: ilvN.
Step 7: (S)-2-Aceto-2-hydroxybutanoate <=> (R)-3-Hydroxy-3-methyl-2-oxopentanoate (R05069, EC 1.1.1.86). Catalysed by ketol-acid reductoisomerase: ilvC.
Step 8: (R)-3-Hydroxy-3-methyl-2-oxopentanoate => (R)-2,3-Dihydroxy-3-methylpentanoate. (R)-2,3-Dihydroxy-3-methylpentanoate + NADP+ <=> (R)-3-Hydroxy-3-methyl-2-oxopentanoate + NADPH + H+ (R05068, EC 1.1.1.86). Catalysed by ketol-acid reductoisomerase: ilvC.
Step 9: (R)-2,3-Dihydroxy-3-methylpentanoate => (S)-3-Methyl-2-oxopentanoic acid. (R)-2,3-Dihydroxy-3-methylpentanoate <=> (S)-3-Methyl-2-oxopentanoic acid + H2O (R05070, EC 4.2.1.9). Catalysed by dihydroxy-acid dehydratase: ilvD.
Step 10: (S)-3-Methyl-2-oxopentanoic acid <=> L-Isoleucine. L-Isoleucine + 2-Oxoglutarate <=> (S)-3-Methyl-2-oxopentanoic acid + L-Glutamate (R02199, EC 2.6.1.42). Catalysed by branched-chain amino acid aminotransferase: QL104_13305.

[Reaction sequence 2]
Step 1: Oxaloacetate + Acetyl-CoA => Citrate. Citrate + CoA <=> Acetyl-CoA + H2O + Oxaloacetate (R00351, EC 2.3.3.1, 2.3.3.5). Catalysed by citrate synthase: gltA (QL104_08935); 2-methylcitrate synthase: prpC (QL104_09765).
Step 2: Citrate => Isocitrate. Citrate <=> cis-Aconitate + H2O (R01325, EC 4.2.1.3). Catalysed by aconitate hydratase: acnA (QL104_10180); aconitate hydratase 2 / 2-methylisocitrate dehydratase: acnB (QL104_17605). Then: Isocitrate <=> cis-Aconitate + H2O (R01900, EC 4.2.1.3). Catalysed by aconitate hydratase: acnA; aconitate hydratase 2 / 2-methylisocitrate dehydratase: acnB. Alternatively: Citrate <=> Isocitrate (R01324, EC 4.2.1.3). Catalysed by aconitate hydratase: acnA; aconitate hydratase 2 / 2-methylisocitrate dehydratase: acnB.
Step 3: Isocitrate => 2-Oxoglutarate. Isocitrate + NADP+ <=> Oxalosuccinate + NADPH + H+ (R01899, EC 1.1.1.42). Catalysed by isocitrate dehydrogenase: icd (QL104_20410), QL104_20415. Then: Oxalosuccinate <=> 2-Oxoglutarate + CO2 (R00268, EC 1.1.1.42). Catalysed by isocitrate dehydrogenase: icd, QL104_20415. Alternatively: Isocitrate + NADP+ <=> 2-Oxoglutarate + CO2 + NADPH + H+ (R00267, EC 1.1.1.42). Catalysed by isocitrate dehydrogenase: icd, QL104_20415.

[Reaction sequence 3]
Step 1: L-Glutamate => N-Acetyl-L-glutamate. Acetyl-CoA + L-Glutamate <=> CoA + N-Acetyl-L-glutamate (R00259, EC 2.3.1.1). Catalysed by glutamate N-acetyltransferase / amino-acid N-acetyltransferase: argJ (QL104_24420); amino-acid N-acetyltransferase: argA (QL104_30030).
Step 2: N-Acetyl-L-glutamate => N-Acetyl-L-glutamate 5-phosphate. ATP + N-Acetyl-L-glutamate <=> ADP + N-Acetyl-L-glutamate 5-phosphate (R02649, EC 2.7.2.8). Catalysed by acetylglutamate kinase: argB (QL104_30640).
Step 3: N-Acetyl-L-glutamate 5-phosphate => N-Acetyl-L-glutamate 5-semialdehyde. N-Acetyl-L-glutamate 5-semialdehyde + Orthophosphate + NADP+ <=> N-Acetyl-L-glutamate 5-phosphate + NADPH + H+ (R03443, EC 1.2.1.38). Catalysed by N-acetyl-gamma-glutamyl-phosphate reductase: argC (QL104_28430).
Step 4: N-Acetyl-L-glutamate 5-semialdehyde => N-Acetylornithine. N-Acetylornithine + 2-Oxoglutarate <=> N-Acetyl-L-glutamate 5-semialdehyde + L-Glutamate (R02283, EC 2.6.1.11). Catalysed by acetylornithine/N-succinyldiaminopimelate aminotransferase: QL104_12955, QL104_28745.
Step 5: N-Acetylornithine => L-Ornithine. N-Acetylornithine + H2O <=> Acetate + L-Ornithine (R00669, EC 3.5.1.16). Catalysed by acetylornithine deacetylase: argE (QL104_18800), argE (QL104_30035). Alternatively: N-Acetylornithine + L-Glutamate <=> L-Ornithine + N-Acetyl-L-glutamate (R02282, EC 2.3.1.35). Catalysed by glutamate N-acetyltransferase / amino-acid N-acetyltransferase: argJ.

[Reaction sequence 4]
Step 1: 3-Methyl-2-oxobutanoic acid + Acetyl-CoA => alpha-Isopropylmalate. alpha-Isopropylmalate + CoA <=> Acetyl-CoA + 3-Methyl-2-oxobutanoic acid + H2O (R01213, EC 2.3.3.13). Catalysed by 2-isopropylmalate synthase: leuA (QL104_25315).
Step 2: alpha-Isopropylmalate => (2R,3S)-3-Isopropylmalate. alpha-Isopropylmalate <=> 2-Isopropylmaleate + H2O (R03968, EC 4.2.1.33). Catalysed by 3-isopropylmalate/(R)-2-methylmalate dehydratase large subunit: leuC (QL104_10850); 3-isopropylmalate/(R)-2-methylmalate dehydratase small subunit: leuD (QL104_10855). Then: (2R,3S)-3-Isopropylmalate <=> 2-Isopropylmaleate + H2O (R04001, EC 4.2.1.33). Catalysed by 3-isopropylmalate/(R)-2-methylmalate dehydratase large subunit: leuC; 3-isopropylmalate/(R)-2-methylmalate dehydratase small subunit: leuD.
Step 3: (2R,3S)-3-Isopropylmalate => 4-Methyl-2-oxopentanoate. (2R,3S)-3-Isopropylmalate + NAD+ <=> (2S)-2-Isopropyl-3-oxosuccinate + NADH + H+ (R04426, EC 1.1.1.85). Catalysed by 3-isopropylmalate dehydrogenase: leuB (QL104_10865). Then: 4-Methyl-2-oxopentanoate + CO2 <=> (2S)-2-Isopropyl-3-oxosuccinate (R01652). Non-enzymatic.

[Reaction sequence 5 (genes listed for only part of it)]
Step 1: L-Aspartate => 4-Phospho-L-aspartate. ATP + L-Aspartate <=> ADP + 4-Phospho-L-aspartate (R00480, EC 2.7.2.4). Catalysed by aspartate kinase: QL104_23365.
Step 2: 4-Phospho-L-aspartate => L-Aspartate 4-semialdehyde. L-Aspartate 4-semialdehyde + Orthophosphate + NADP+ <=> 4-Phospho-L-aspartate + NADPH + H+ (R02291, EC 1.2.1.11). Catalysed by aspartate-semialdehyde dehydrogenase: asd (QL104_10870).
Step 3: L-Aspartate 4-semialdehyde => L-2,4-Diaminobutanoate. L-Glutamate + L-Aspartate 4-semialdehyde <=> 2-Oxoglutarate + L-2,4-Diaminobutanoate (R06977, EC 2.6.1.76). Catalysed by diaminobutyrate-2-oxoglutarate transaminase: ectB (QL104_15480), QL104_21650.
Step 4: L-2,4-Diaminobutanoate => N(gamma)-Acetyldiaminobutyrate. Reaction R06978. No gene is listed for this step.
Step 5: N(gamma)-Acetyldiaminobutyrate => Ectoine. Reaction R06979. No gene is listed for this step.

[Reaction sequence 6 (genes listed for only part of it)]
Step 1: Pyruvate => (R)-2-Methylmalate. Reaction R07399. No gene is listed for this step.
Step 2: (R)-2-Methylmalate => 2-Methylmaleate. (R)-2-Methylmalate <=> 2-Methylmaleate + H2O (R03896, EC 4.2.1.35). Catalysed by 3-isopropylmalate/(R)-2-methylmalate dehydratase large subunit: leuC; 3-isopropylmalate/(R)-2-methylmalate dehydratase small subunit: leuD.
Step 3: 2-Methylmaleate => D-erythro-3-Methylmalate. 2-Methylmaleate + H2O <=> D-erythro-3-Methylmalate (R03898, EC 4.2.1.35). Catalysed by 3-isopropylmalate/(R)-2-methylmalate dehydratase large subunit: leuC; 3-isopropylmalate/(R)-2-methylmalate dehydratase small subunit: leuD.
Step 4: D-erythro-3-Methylmalate => 2-Oxobutanoate. 2-Oxobutanoate + CO2 + NADH + H+ <=> D-erythro-3-Methylmalate + NAD+ (R00994, EC 1.1.1.85). Catalysed by 3-isopropylmalate dehydrogenase: leuB.

[Further reactions]
- 2-Oxoglutarate <=> L-Glutamate. L-Alanine + 2-Oxoglutarate <=> Pyruvate + L-Glutamate (R00258, EC 2.6.1.2). Catalysed by alanine-synthesizing transaminase: QL104_21980.
- Links 2-Oxoglutarate + L-Phenylalanine and L-Glutamate + Phenylpyruvate. L-Phenylalanine + 2-Oxoglutarate <=> Phenylpyruvate + L-Glutamate (R00694, EC 2.6.1.1). Catalysed by aspartate aminotransferase: QL104_08380.
- Links 2-Oxoglutarate + L-Tyrosine and L-Glutamate + 3-(4-Hydroxyphenyl)pyruvate. L-Tyrosine + 2-Oxoglutarate <=> 3-(4-Hydroxyphenyl)pyruvate + L-Glutamate (R00734, EC 2.6.1.1). Catalysed by aspartate aminotransferase: QL104_08380.
- 2-Oxoglutarate => Succinyl-CoA. 2-Oxoglutarate + CoA + NAD+ <=> Succinyl-CoA + CO2 + NADH + H+ (R08549, EC 1.2.1.105). Catalysed by 2-oxoglutarate dehydrogenase E1 component: QL104_08960; dihydrolipoyl dehydrogenase: lpdA (QL104_01395), lpdA (QL104_08970), lpdA (QL104_13310); 2-oxoglutarate dehydrogenase E2 component (dihydrolipoamide succinyltransferase): odhB (QL104_08965).
- 2-Oxoadipate => Glutaryl-CoA. 2-Oxoadipate + CoA + NAD+ <=> Glutaryl-CoA + CO2 + NADH + H+ (R01933, EC 1.2.1.-). Catalysed by dihydrolipoyl dehydrogenase: lpdA; 2-oxoglutarate dehydrogenase E2 component (dihydrolipoamide succinyltransferase): odhB.
- Pyruvate => Acetyl-CoA. Pyruvate + CoA + NAD+ <=> Acetyl-CoA + CO2 + NADH + H+ (R00209, EC 1.2.1.104). Catalysed by pyruvate dehydrogenase E1 component: aceE (QL104_02540), aceE (QL104_25515); dihydrolipoyl dehydrogenase: lpdA; pyruvate dehydrogenase E2 component (dihydrolipoyllysine-residue acetyltransferase): aceF (QL104_02535), QL104_11465.
- 3-Methyl-2-oxobutanoic acid => 2-Methylpropanoyl-CoA. 3-Methyl-2-oxobutanoic acid + CoA + NAD+ <=> 2-Methylpropanoyl-CoA + CO2 + NADH + H+ (R01210, EC 1.2.1.25). Catalysed by 2-oxoisovalerate dehydrogenase E1 component subunit alpha: QL104_13325; 2-oxoisovalerate dehydrogenase E1 component subunit beta: QL104_13320; dihydrolipoyl dehydrogenase: lpdA; 2-oxoisovalerate dehydrogenase E2 component (dihydrolipoyl transacylase): QL104_13315.
- 2-Oxobutanoate <=> (S)-2-Aminobutanoate. (S)-2-Aminobutanoate + 2-Oxoglutarate <=> 2-Oxobutanoate + L-Glutamate (R10991, EC 2.6.1.42). Catalysed by branched-chain amino acid aminotransferase: QL104_13305.
- (S)-3-Methyl-2-oxopentanoic acid => (S)-2-Methylbutanoyl-CoA. (S)-3-Methyl-2-oxopentanoic acid + CoA + NAD+ <=> (S)-2-Methylbutanoyl-CoA + CO2 + NADH + H+ (R03171, EC 1.2.1.25). Catalysed by 2-oxoisovalerate dehydrogenase E1 component subunit alpha: QL104_13325; 2-oxoisovalerate dehydrogenase E1 component subunit beta: QL104_13320; dihydrolipoyl dehydrogenase: lpdA; 2-oxoisovalerate dehydrogenase E2 component (dihydrolipoyl transacylase): QL104_13315.
- Oxaloacetate <=> L-Aspartate. L-Aspartate + 2-Oxoglutarate <=> Oxaloacetate + L-Glutamate (R00355, EC 2.6.1.1). Catalysed by aspartate aminotransferase: QL104_08380.
- alpha-Isopropylmalate => (2R,3S)-3-Isopropylmalate. (2R,3S)-3-Isopropylmalate <=> alpha-Isopropylmalate (R10170, EC 4.2.1.33). Catalysed by 3-isopropylmalate/(R)-2-methylmalate dehydratase large subunit: leuC; 3-isopropylmalate/(R)-2-methylmalate dehydratase small subunit: leuD.
- (2R,3S)-3-Isopropylmalate => 4-Methyl-2-oxopentanoate. (2R,3S)-3-Isopropylmalate + NAD+ <=> 4-Methyl-2-oxopentanoate + CO2 + NADH + H+ (R10052, EC 1.1.1.85). Catalysed by 3-isopropylmalate dehydrogenase: leuB.
- 4-Methyl-2-oxopentanoate <=> L-Leucine. L-Leucine + 2-Oxoglutarate <=> 4-Methyl-2-oxopentanoate + L-Glutamate (R01090, EC 2.6.1.42). Catalysed by branched-chain amino acid aminotransferase: QL104_13305.
- 4-Methyl-2-oxopentanoate => 3-Methylbutanoyl-CoA. 4-Methyl-2-oxopentanoate + CoA + NAD+ <=> 3-Methylbutanoyl-CoA + CO2 + NADH + H+ (R01651, EC 1.2.1.25). Catalysed by 2-oxoisovalerate dehydrogenase E1 component subunit alpha: QL104_13325; 2-oxoisovalerate dehydrogenase E1 component subunit beta: QL104_13320; dihydrolipoyl dehydrogenase: lpdA; 2-oxoisovalerate dehydrogenase E2 component (dihydrolipoyl transacylase): QL104_13315.
- 2-(2'-Methylthio)ethylmalic acid <=> 3-(2'-Methylthio)ethylmalic acid (R08620, EC 4.2.1.170). Catalysed by 3-isopropylmalate/(R)-2-methylmalate dehydratase large subunit: leuC.
- Links 2-Oxo-5-methylthiopentanoic acid and Homomethionine. 2-Oxo-5-methylthiopentanoic acid + L-Amino acid <=> Homomethionine + 2-Oxo acid (R08622, EC 2.6.1.-). Catalysed by branched-chain amino acid aminotransferase: QL104_13305.
- 2-(3'-Methylthio)propylmalic acid <=> 3-(3'-Methylthio)propylmalic acid (R08624, EC 4.2.1.170). Catalysed by 3-isopropylmalate/(R)-2-methylmalate dehydratase large subunit: leuC.
- Links 2-Oxo-6-methylthiohexanoic acid and Dihomomethionine. 2-Oxo-6-methylthiohexanoic acid + L-Amino acid <=> Dihomomethionine + 2-Oxo acid (R08626, EC 2.6.1.-). Catalysed by branched-chain amino acid aminotransferase: QL104_13305.
- 2-(4'-Methylthio)butylmalic acid <=> 3-(4'-Methylthio)butylmalic acid (R08628, EC 4.2.1.170). Catalysed by 3-isopropylmalate/(R)-2-methylmalate dehydratase large subunit: leuC.
- 2-(5'-Methylthio)pentylmalic acid <=> 3-(5'-Methylthio)pentylmalic acid (R08634, EC 4.2.1.170). Catalysed by 3-isopropylmalate/(R)-2-methylmalate dehydratase large subunit: leuC.
- 2-(6'-Methylthio)hexylmalic acid <=> 3-(6'-Methylthio)hexylmalic acid (R08641, EC 4.2.1.170). Catalysed by 3-isopropylmalate/(R)-2-methylmalate dehydratase large subunit: leuC.
- 2-(7'-Methylthio)heptylmalic acid <=> 3-(7'-Methylthio)heptylmalic acid (R08645, EC 4.2.1.170). Catalysed by 3-isopropylmalate/(R)-2-methylmalate dehydratase large subunit: leuC.

This pathway is 2-Oxocarboxylic acid metabolism - Pseudomonas piscis.
KEGG pathway ppii01210
Class: Pathway map

[Modules complete in this genome]
- Valine/isoleucine biosynthesis, pyruvate => valine / 2-oxobutanoate => isoleucine (M00019)
- Ornithine biosynthesis, glutamate => ornithine (M00028)
- Citrate cycle, first carbon oxidation, oxaloacetate => 2-oxoglutarate (M00010)
- Citrate cycle, second carbon oxidation, 2-oxoglutarate => oxaloacetate (M00011)
- Leucine biosynthesis, 2-oxoisovalerate => 2-oxoisocaproate (M00432)
- Pyruvate oxidation, pyruvate => acetyl-CoA (M00307)
